One subsystem of m1GEM (ssbio/Alveolar-Macrophage), a genome-scale metabolic model of Homo sapiens: 77 reactions and 79 genes.

reaction | equation | compartment | EC | gene rule | PMID
ATP:glycerol 3-phosphotransferase | ATP + glycerol => ADP + H+ + sn-glycerol-3-phosphate | mitochondria | 2.7.1.30 | GK2 or GK or GK3 | 6316940
acyl-CoA:sn-glycerol-3-phosphate 1-O-acyltransferase | sn-glycerol-3-phosphate + acyl-CoA pool => CoA + 1-acylglycerol-3P pool | mitochondria | 2.3.1.15 | GPAM | 12573444, 17170135, 17389595
acyl-CoA:1-acyl-sn-glycerol-3-phosphate 2-O-acyltransferase | 1-acylglycerol-3P pool + acyl-CoA pool => CoA + phosphatidate-CL pool | mitochondria | 2.3.1.51 | ABHD5 or AGPAT4 or MBOAT2 or AGPAT5 or AGPAT3 or AGPAT2 or AGPAT1 | 16620771
MAR00581 | CTP + H+ + phosphatidate-CL pool => CDP-diacylglycerol-CL pool + PPi | mitochondria | 2.7.7.41 | CDS2 or CDS1 | 1330695, 9115637
MAR00582 | CDP-diacylglycerol-CL pool + sn-glycerol-3-phosphate => CMP + H+ + PGP-CL pool | mitochondria | 2.7.8.5 | PGS1 | 10799718, 12531542, 566612
ATP:glycerol 3-phosphotransferase | ATP + glycerol => ADP + H+ + sn-glycerol-3-phosphate | cytosol | 2.7.1.30 | GK2 or GK or GK3 | 15845384, 6316940
Phosphatidyl-CMP: Glycerophosphate Phosphatidyltransferase | sn-glycerol-3-phosphate + CDP-diacylglycerol-CL pool => CMP + H+ + PGP-CL pool | cytosol | 2.7.8.11 | PGS1 | 10799718
Phosphatidylglycerol Phosphate Phosphatase (Homo Sapiens) | H2O + PGP-CL pool => Pi + PG-CL pool | cytosol | 3.1.3.27 | PTPMT1 | 10799718
Cardiolipin Synthase (Homo Sapiens) | PG-CL pool + CDP-diacylglycerol-CL pool => CL pool + CMP + H+ | cytosol | 2.3.1.21 | CRLS1 | 10799718
sn-Glycerol-3-phosphate:NAD+ 2-oxidoreductase | DHAP + H+ + NADH => NAD+ + sn-glycerol-3-phosphate | cytosol | 1.1.1.8 | GPD1L or GPD1 | 16460752, 17045662, 7772607
sn-Glycerol-3-phosphate:NAD+ 2-oxidoreductase | DHAP + H+ + NADH => NAD+ + sn-glycerol-3-phosphate | peroxisome | 1.1.1.8 | GPD1L or GPD1 | 17045662, 7772607
acyl-CoA:1-acyl-sn-glycerol-3-phosphate 2-O-acyltransferase | 1-acylglycerol-3P pool + acyl-CoA pool => CoA + phosphatidate-LD-PC pool | cytosol | 2.3.1.51 | ABHD5 or AGPAT4 or MBOAT2 or AGPAT5 or AGPAT3 or AGPAT2 or AGPAT1 | 16620771
1,2-diacyl-sn-glycerol 3-phosphate phosphohydrolase | H2O + phosphatidate-LD-PC pool => 1,2-diacylglycerol-LD-PC pool + Pi | cytosol | 3.1.3.4 | PLPP1 or LPIN2 or PLPPR2 or PLPPR4 or PLPPR3 or LPIN1 or PLPP2 or PLPP3 | 8403799, 9370313
MAR00625 | 1,2-diacylglycerol-LD-PC pool + CDP-choline => CMP + H+ + PC-LD pool | cytosol | 2.7.8.2 | CHPT1 or CEPT1 | 3029085, 6295501
MAR00623 | PC-LD pool + serine => choline + PS-LD pool | cytosol | 2.7.8.29 | PTDSS1 | 10718344, 10600531
ATP:choline phosphotransferase | ATP + choline => ADP + H+ + phosphocholine | cytosol | 2.7.1.32 | CHKB or CHKA | 11964179, 1618328, 199433, 9370318
CTP:choline-phosphate cytidylyltransferase | CTP + H+ + phosphocholine => CDP-choline + PPi | cytosol | 2.7.7.15 | PCYT1B or PCYT1A | 10480912, 2557076, 8385107, 9593753
MAR00468 | 1,2-diacylglycerol-bile-PC pool + CDP-choline => bile-PC pool + CMP + H+ | cytosol | 2.7.8.2 | CHPT1 or CEPT1 | 3029085, 6295501
Acetyl-CoA:choline O-acetyltransferase | acetyl-CoA + choline => acetylcholine + CoA | cytosol | 2.3.1.6 | CHAT | -
Acetylcholine aectylhydrolase | acetylcholine + H2O => acetate + choline + H+ | cytosol | 3.1.1.7, 3.1.1.8 | ACHE or BCHE | -
Phsophatidyl-L-serine carboxy-lyase | H+ + PS-LD pool => CO2 + PE-LD pool | cytosol | 4.1.1.65 | PISD | -
L-1-phosphatidylethanolamine:L-serine phosphatidyltransferase | PE-LD pool + serine => ethanolamine + PS-LD pool | cytosol | 2.7.8.29 | PTDSS2 | 15052332
ATP:ethanolamine O-phosphotransferase | ATP + ethanolamine => ADP + ethanolamine-phosphate + H+ | cytosol | 2.7.1.82 | CHKB or CHKA or ETNK1 or ETNK2 | 216713, 9370318
CTP:ethanolamine-phosphate cytidylyltransferase | CTP + ethanolamine-phosphate + H+ => CDP-ethanolamine + PPi | cytosol | 2.7.7.14 | PCYT2 | 8385107
CDPethanolamine:1,2-diacylglycerol ethanolaminephosphotransferase | 1,2-diacylglycerol-LD-PE pool + CDP-ethanolamine => CMP + H+ + PE-LD pool | cytosol | 2.7.8.1 | CEPT1 | 17132865
phosphatidylethanolamine phosphatidohydrolase | H2O + PE-LD pool => ethanolamine + H+ + phosphatidate-LD-PE pool | cytosol | 3.1.4.4 | PLD1 or PLD2 | 1869526
1,2-diacyl-sn-glycerol 3-phosphate phosphohydrolase | H2O + phosphatidate-LD-PE pool => 1,2-diacylglycerol-LD-PE pool + Pi | cytosol | 3.1.3.4 | PLPP1 or LPIN2 or PLPPR2 or PLPPR4 or PLPPR3 or LPIN1 or PLPP2 or PLPP3 | 8403799, 9370313
phosphatidylethanolamine 2-acylhydrolase | H2O + PE-LD pool => 1-acyl-PE pool + H+ + fatty acid pool | cytosol | 3.1.1.4 | PLA2G10 or PLA2G3 or PLA2G4C or PLA2G4A or PLA2G2D or PLA2G12A or PLA2G5 or PLA2G2F or PLA2G1B or PLAAT3 or PLA2G6 or PLA2G2A or PLA2G2E or PLA2G4B | -
Acyl-CoA:1-acyl-sn-glycero-3-phosphoethanolamine O-acyltransferase | 1-acyl-PE pool + acyl-CoA pool => CoA + PE-LD pool | cytosol | 2.3.1.23 | LPCAT3 or LPCAT1 or LPCAT4 | -
S-adenosyl-L-methionine:phosphatidylethanolamine N-methyltransferase | PE-LD pool + SAM => H+ + PE-NME-LD pool + SAH | cytosol | 2.1.1.17 | PEMT | -
S-adenosyl-L-methionine:phosphatidyl-N-methylethanolamine N-methyltransferase | PE-NME-LD pool + SAM => H+ + PPE-NME2-LD pool + SAH | cytosol | 2.1.1.17 | PEMT | 12431977
S-adenosyl-L-methionine:phosphatidyl-N-dimethylethanolamine N-methyltransferase | PPE-NME2-LD pool + SAM => H+ + PC-LD pool + SAH | cytosol | 2.1.1.17 | PEMT | 12431977
phosphatidylcholine phosphatidohydrolase | H2O + PC-LD pool => choline + H+ + phosphatidate-LD-PC pool | cytosol | 3.1.4.4 | PLD1 or PLD2 | 10425394, 10818442, 1869526
phosphatidylcholine 2-acylhydrolase | H2O + PC-LD pool => 2-lysolecithin pool + H+ + fatty acid pool | cytosol | 3.1.1.4 | PLA2G10 or PLA2G3 or PLA2G4C or PLA2G4A or PLA2G2D or PLA2G12A or PLA2G5 or PLA2G2F or PLA2G1B or PLAAT3 or PLA2G6 or PLA2G2A or PLA2G2E or PLA2G4B | 11275266, 14744027, 7356635
Acyl-CoA:1-acyl-sn-glycero-3-phosphocholine O-acyltransferase | 2-lysolecithin pool + acyl-CoA pool => CoA + PC-LD pool | cytosol | 2.3.1.23 | LPCAT3 or LPCAT1 or LPCAT4 | -
Phosphatidylcholine:sterol O-acyltransferase | cholesterol + PC-LD pool => 2-lysolecithin pool + cholesterol-ester pool | cytosol | 2.3.1.43 | LCAT | 4335615, 4340992, 9829992
1-Acyl-sn-glycero-3-phosphocholine acylhydrolase | 2-lysolecithin pool + H2O => H+ + sn-glycerol-3-PC + fatty acid pool | cytosol | 3.1.1.5 | LYPLA2 or PNPLA6 or PLA2G15 or PLA2G4A or LYPLA1 or CLCF1 | -
MAR07597 | alkyl-glycerone-3-phosphate + 2 H+ + NADPH + fatty acid pool => 2-acyl-1-alkyl-sn-glycero-3-phosphate + H2O + NADP+ | cytosol | - | - | -
1-Acyl-sn-glycero-3-phosphoethanolamine aldehydohydrolase | 1-acyl-PE pool + H2O => H+ + sn-glycerol-3-PE + fatty acid pool | cytosol | 3.1.1.5 | LYPLA2 or PNPLA6 or PLA2G15 or PLA2G4A or LYPLA1 or CLCF1 | -
CDPethanolamine:1,2-diacylglycerol ethanolaminephosphotransferase | 1,2-diacylglycerol-LD-PS pool + CDP-ethanolamine => CMP + H+ + PE-PS-LD pool | cytosol | 2.7.8.1 | CEPT1 | 17132865
Phsophatidyl-L-serine carboxy-lyase | CO2 + PE-PS-LD pool => H+ + PS-LD pool | cytosol | 4.1.1.65 | PISD | 15052332, 6859873, 9211308
MAR00660 | H2O + PS-LD pool => H+ + phosphatidate-LD-PS pool + serine | cytosol | 3.1.4.4 | PLD1 or PLD2 | 11182251
1,2-diacyl-sn-glycerol 3-phosphate phosphohydrolase | H2O + phosphatidate-LD-PS pool => 1,2-diacylglycerol-LD-PS pool + Pi | cytosol | 3.1.3.4 | PLPP1 or LPIN2 or PLPPR2 or PLPPR4 or PLPPR3 or LPIN1 or PLPP2 or PLPP3 | 8403799, 9370313
S-Adenosyl-L-methionine:ethanolamine-phosphate N-methyltransferase | ethanolamine-phosphate + SAM => H+ + N-methylethanolamine-phosphate + SAH | cytosol | 2.1.1.103 | CYP27A1 | 2403362
S-Adenosyl-L-methionine:methylethanolamine phosphate N-methyltransferase | N-methylethanolamine-phosphate + SAM => 2 H+ + phosphodimethylethanolamine + SAH | cytosol | 2.1.1.103 | CYP27A1 | 2403362
S-Adenosyl-L-methionine:phosphodimethylethanolamine N-methyltransferase | phosphodimethylethanolamine + SAM => phosphocholine + SAH | cytosol | 2.1.1.103 | CYP27A1 | 2403362
acyl-CoA:1-acyl-sn-glycerol-3-phosphate 2-O-acyltransferase | 1-acylglycerol-3P pool + acyl-CoA pool => CoA + phosphatidate-LD-PE pool | cytosol | 2.3.1.51 | ABHD5 or AGPAT4 or MBOAT2 or AGPAT5 or AGPAT3 or AGPAT2 or AGPAT1 | 16620771
acyl-CoA:1-acyl-sn-glycerol-3-phosphate 2-O-acyltransferase | 1-acylglycerol-3P pool + acyl-CoA pool => CoA + phosphatidate-LD-PS pool | cytosol | 2.3.1.51 | ABHD5 or AGPAT4 or MBOAT2 or AGPAT5 or AGPAT3 or AGPAT2 or AGPAT1 | 16620771
acyl-CoA:1-acyl-sn-glycerol-3-phosphate 2-O-acyltransferase | 1-acylglycerol-3P pool + acyl-CoA pool => CoA + phosphatidate-LD-PI pool | cytosol | 2.3.1.51 | ABHD5 or AGPAT4 or MBOAT2 or AGPAT5 or AGPAT3 or AGPAT2 or AGPAT1 | 16620771
1,2-diacyl-sn-glycerol 3-phosphate phosphohydrolase | H2O + phosphatidate-LD-PI pool => 1,2-diacylglycerol-LD-PI pool + Pi | cytosol | 3.1.3.4 | PLPP1 or LPIN2 or PLPPR2 or PLPPR4 or PLPPR3 or LPIN1 or PLPP2 or PLPP3 | 8403799, 9370313
Phosphatidate Cytidylyltransferase | CTP + H+ + phosphatidate-LD-PI pool => CDP-diacylglycerol-LD-PI pool + PPi | cytosol | 2.7.7.41 | CDS2 or CDS1 | 1330695, 9370329
CDP-diacylglycerol:myo-inositol 3-phosphatidyltransferase | CDP-diacylglycerol-LD-PI pool + inositol => CMP + H+ + PI pool | cytosol | 2.7.8.11 | CDIPT | 9370331
acyl-CoA:1-acyl-sn-glycerol-3-phosphate 2-O-acyltransferase | 1-acylglycerol-3P pool + acyl-CoA pool => CoA + phosphatidate-LD-SM pool | cytosol | 2.3.1.51 | ABHD5 or AGPAT4 or MBOAT2 or AGPAT5 or AGPAT3 or AGPAT2 or AGPAT1 | 16620771
1,2-diacyl-sn-glycerol 3-phosphate phosphohydrolase | H2O + phosphatidate-LD-SM pool => 1,2-diacylglycerol-LD-SM pool + Pi | cytosol | 3.1.3.4 | PLPP1 or LPIN2 or PLPPR2 or PLPPR4 or PLPPR3 or LPIN1 or PLPP2 or PLPP3 | 8403799, 9370313
acyl-CoA:1-acyl-sn-glycerol-3-phosphate 2-O-acyltransferase | 1-acylglycerol-3P-bile-PC pool + acyl-CoA-bile-PC pool => CoA + phosphatidate-bile-PC pool | cytosol | 2.3.1.51 | ABHD5 or AGPAT4 or MBOAT2 or AGPAT5 or AGPAT3 or AGPAT2 or AGPAT1 | 16620771
1,2-diacyl-sn-glycerol 3-phosphate phosphohydrolase | H2O + phosphatidate-bile-PC pool => 1,2-diacylglycerol-bile-PC pool + Pi | cytosol | 3.1.3.4 | PLPP1 or LPIN2 or PLPPR2 or PLPPR4 or PLPPR3 or LPIN1 or PLPP2 or PLPP3 | 15258914, 17463059
CDP-diacylglycerol:myo-inositol 3-phosphatidyltransferase | CDP-diacylglycerol-LD-PI pool + inositol => CMP + H+ + PI pool | endoplasmic reticulum | 2.7.8.11 | CDIPT | 9370331
MAR07591 | NADP+ + 1-acylglycerol-3P pool <=> acylglycerone-phosphate + H+ + NADPH | cytosol | 1.1.1.2 | AKR1A1 | 7669785
1-Acyl-glycerone-3-phosphate:long-chain-alcohol O-3-phospho-2-oxopropanyltransferase | acylglycerone-phosphate + Hydroxy Alkyl Chain => alkyl-glycerone-3-phosphate + H+ + fatty acid pool | peroxisome | 2.5.1.26 | AGPS | -
1-Alkyl-2-acetyl-sn-glycero-3-phosphocholine acetohydrolase | 2-acetyl-1-alkyl-sn-glycero-3-phosphocholine + H2O => 1-organyl-2-lyso-sn-glycero-3-phosphocholine + acetate + H+ | extracellular | 3.1.1.47 | PLA2G7 | -
ATP:glycerone phosphotransferase | ATP + glycerone => ADP + DHAP + H+ | extracellular | 2.7.1.29 | TKFC | -
Acetyl-CoA:choline O-acetyltransferase | acetylcholine + CoA <=> acetyl-CoA + choline | nucleus | 2.3.1.6 | CHAT | -
Acetylcholine aectylhydrolase | acetylcholine + H2O => acetate + choline + H+ | extracellular | 3.1.1.7, 3.1.1.8 | ACHE or BCHE | -
1-Alkyl-2-acetyl-sn-glycero-3-phosphocholine acetohydrolase | 2-acetyl-1-alkyl-sn-glycero-3-phosphocholine + H2O => 1-alkyl-2-lysoglycerol-3-phosphocholine + acetate + H+ | extracellular | 3.1.1.47 | PLA2G7 | -
phosphatidylcholine phosphatidohydrolase | H2O + PC-LD pool => choline + H+ + phosphatidate-LD-PC pool | Golgi apparatus | 3.1.4.4 | PLD1 or PLD2 | -
Phosphatidate Cytidylyltransferase | CTP + H+ + phosphatidate-LD-PI pool => PPi + CDP-diacylglycerol-LD-PI pool | mitochondria | 2.7.7.41 | CDS2 or CDS1 | -
Diacylglycerol Phosphate Kinase (Homo Sapiens) | 1,2-diacylglycerol-LD-TAG pool + ATP <=> ADP + H+ + phosphatidate-LD-TAG pool | nucleus | 2.7.1.107 | DGKZ or DGKI | -
Phosphatidylethanolamine N-Methyltransferase | PE-LD pool + 3 SAM => 3 H+ + PC-LD pool + 3 SAH | endoplasmic reticulum | 2.1.1.17 | PEMT | 9989271
phosphatidylcholine phosphatidohydrolase | H2O + PC-LD pool => choline + H+ + phosphatidate-LD-PC pool | endoplasmic reticulum | 3.1.4.4 | PLD1 or PLD2 | -
Phosphatidylserine Decarboxylase | H+ + PS-LD pool => CO2 + PE-LD pool | mitochondria | 4.1.1.65 | PISD | 15052331, 9370338
Phosphatidylethanolamine N-Methyltransferase | PE-LD pool + 3 SAM => 3 H+ + 3 SAH + PC-LD pool | mitochondria | 2.1.1.17 | PEMT | 9989271
Choline Phosphatase | H2O + PC-LD pool => choline + H+ + phosphatidate-LD-PC pool | mitochondria | 3.1.4.4 | PLD1 | 11481335, 8530346
Alcohol Dehydrogenase (NADP+) | alkyl-glycerone-3-phosphate + H+ + NADPH => NADP+ + 1-Alkyl-Sn-Glycerol 3-Phosphate | cytosol | 1.1.1.2 | AKR1A1 | 3615425
1-Alkyl-2-acetyl-sn-glycero-3-phosphocholine acetohydrolase | 2-acetyl-1-alkyl-sn-glycero-3-phosphocholine + H2O => 1-organyl-2-lyso-sn-glycero-3-phosphocholine + acetate + H+ | cytosol | 3.1.1.47 | PAFAH1B1 or PAFAH1B3 or PAFAH2 or PAFAH1B2 | -
Acetyl-CoA:1-alkyl-sn-glycero-3-phosphocholine 2-O-acetyltransferase | 1-organyl-2-lyso-sn-glycero-3-phosphocholine + acetyl-CoA => 2-acetyl-1-alkyl-sn-glycero-3-phosphocholine + CoA | cytosol | 2.3.1.67 | LPCAT1 | -
1-Alkyl-2-acetyl-sn-glycero-3-phosphocholine acetohydrolase | 2-acetyl-1-alkyl-sn-glycero-3-phosphocholine + H2O => 1-alkyl-2-lysoglycerol-3-phosphocholine + acetate + H+ | cytosol | 3.1.1.47 | PAFAH1B1 or PAFAH1B3 or PAFAH2 or PAFAH1B2 | -
Acetyl-CoA:1-alkyl-sn-glycero-3-phosphocholine 2-O-acetyltransferase | 1-alkyl-2-lysoglycerol-3-phosphocholine + acetyl-CoA => 2-acetyl-1-alkyl-sn-glycero-3-phosphocholine + CoA | cytosol | - | LPCAT1 or LPCAT4 | -

Genes: GK2, GK, GK3, CHPT1, CEPT1, GPD1L, GPD1, GPAM, ABHD5, AGPAT4, MBOAT2, AGPAT5, AGPAT3, AGPAT2, AGPAT1, CDS2, CDS1, PGS1, PLPP1, LPIN2, PLPPR2, PLPPR4, PLPPR3, LPIN1, PLPP2, PLPP3, CDIPT, PISD, PTDSS2, PTDSS1, PLD1, PLD2, PLA2G10, PLA2G3, PLA2G4C, PLA2G4A, PLA2G2D, PLA2G12A, PLA2G5, PLA2G2F, PLA2G1B, PLAAT3, PLA2G6, PLA2G2A, PLA2G2E, PLA2G4B, LPCAT3, LPCAT1, LPCAT4, LYPLA2, PNPLA6, PLA2G15, LYPLA1, CLCF1, LCAT, CHKB, CHKA, PCYT1B, PCYT1A, CHAT, ACHE, BCHE, ETNK1, ETNK2, PCYT2, PEMT, CYP27A1, AKR1A1, AGPS, PAFAH1B1, PAFAH1B3, PAFAH2, PAFAH1B2, PLA2G7, TKFC, CRLS1, DGKZ, DGKI, PTPMT1

Subsystem: Glycerophospholipid metabolism